Pathway: Steroid degradation - Chryseobacterium sp. PCH239
KEGG pathway chrh00984
Organism: Chryseobacterium sp. PCH239 (Prokaryotes > Bacteria > Bacteroidota > Chryseobacterium)
Derived from the reference map by orthology, which does not show that the pathway is active here.
Class: Metabolism > Xenobiotics biodegradation and metabolism

[Reactions]
- Cholesterol => Cholest-4-en-3-one. Cholesterol + Oxygen <=> Cholest-4-en-3-one + Hydrogen peroxide (R01459, EC 1.1.3.6). Catalysed by cholesterol oxidase: KBP46_10580.
- 3-[(3aS,4S,5R,7aS)-5-Hydroxy-7a-methyl-1-oxooctahydro-1H-inden-4-yl]-3-oxopropanoyl-CoA => Acetyl-CoA + (3aS,4S,5R,7aS)-5-Hydroxy-7a-methyl-1-oxooctahydro-1H-indene-4-carboxyl-CoA. 3-[(3aS,4S,5R,7aS)-5-Hydroxy-7a-methyl-1-oxooctahydro-1H-inden-4-yl]-3-oxopropanoyl-CoA + CoA <=> (3aS,4S,5R,7aS)-5-Hydroxy-7a-methyl-1-oxooctahydro-1H-indene-4-carboxyl-CoA + Acetyl-CoA (R13479, EC 2.3.1.16). Catalysed by acetyl-CoA acyltransferase: KBP46_04600.
- 9-Carboxy-6-methyl-3,7-dioxononanoyl-CoA => Acetyl-CoA + 7-Carboxy-4-methyl-5-oxoheptanoyl-CoA. 9-Carboxy-6-methyl-3,7-dioxononanoyl-CoA + CoA <=> 7-Carboxy-4-methyl-5-oxoheptanoyl-CoA + Acetyl-CoA (R13483, EC 2.3.1.16). Catalysed by acetyl-CoA acyltransferase: KBP46_04600.
- 3,24-Dioxocholest-4-en-26-oyl-CoA => Propanoyl-CoA + 3-Oxochol-4-en-24-oyl-CoA. 3,24-Dioxocholest-4-en-26-oyl-CoA + CoA <=> 3-Oxochol-4-en-24-oyl-CoA + Propanoyl-CoA (R13467, EC 2.3.1.16). Catalysed by acetyl-CoA acyltransferase: KBP46_04600.
- 3,22-Dioxochol-4-en-24-oyl-CoA => Acetyl-CoA + 3-Oxopregnene-20-carboxyl-CoA. 3,22-Dioxochol-4-en-24-oyl-CoA + CoA <=> 3-Oxopregnene-20-carboxyl-CoA + Acetyl-CoA (R13471, EC 2.3.1.16). Catalysed by acetyl-CoA acyltransferase: KBP46_04600.
